One subsystem of 1304.1551 (emmamglass/ProbioticsAndWomensHealth), a genome-scale metabolic model of Streptococcus salivarius: 4 reactions and 6 genes.
The model file names no subsystems; reactions are grouped by the subsystem or pathway that their identifiers have in BiGG, VMH, KEGG or MetaCyc, so a group may be only a fragment of its pathway.
The model names genes by KEGG entries, such as strs:SSAL8618_09490. These are probably homologs, not this organism's own genes.

1. ATP:propanoate phosphotransferase, EC 2.7.2.1, 2.7.2.15
   Propionate + ATP <=> ADP + Propionyl phosphate  (cytosol)
   Genes: strs:SSAL8618_09490 or achr:C2U31_11105

2. PTAALT-RXN, EC 2.3.1.-, 2.3.1.222, 2.3.1.8
   Phosphate + Propionyl-CoA <=> Propionyl phosphate + CoA  (cytosol)
   Genes: stj:SALIVA_1519

3. 2-Hydroxybutyrate:NAD+ oxidoreductase, EC 1.1.1.27
   2-Hydroxybutyrate + NAD <=> NADH + H+ + 2-Oxobutyrate  (cytosol)
   Genes: ssr:SALIVB_0824 or stj:SALIVA_0655

4. 2-Oxobutanoate formate lyase, EC 2.3.1.-, 2.3.1.54
   CoA + 2-Oxobutyrate <=> Propionyl-CoA + Formate  (cytosol)
   Genes: stj:SALIVA_1726

Genes: stj:SALIVA_1726, stj:SALIVA_1519, strs:SSAL8618_09490, achr:C2U31_11105, ssr:SALIVB_0824, stj:SALIVA_0655

Subsystem: Propanoate metabolism